SA_300T_an (abzuniga22/gem3): Carbohydrate Metabolism
Organism: an organism or community that the file does not name
20 reactions and 15 genes.
The model file names no subsystems; reactions are grouped by the subsystem or pathway that their identifiers have in BiGG, VMH, KEGG or MetaCyc, so a group may be only a fragment of its pathway.

1. alpha-D-Glucose 1-epimerase (GLCE)
   D-Glucose ⇌ beta-D-Glucose  (cytosol)
   Genes: USA300HOU_2319

2. ATP D-glucose 6-phosphotransferase (GLCBPP)
   ATP + beta-D-Glucose → ADP + beta-D-glucose 6-phosphate  (cytosol)
   Genes: USA300HOU_1549

3. GTP 7 8-8 9-dihydrolase (GTPHL)
   H2O + GTP → Formamidopyrimidine nucleoside triphosphate  (cytosol)
   Genes: USA300HOU_0560

4. Formamidopyrimidine nucleoside triphosphate 7 8-8 9-dihydrolase (FORMANT)
   H2O + Formamidopyrimidine nucleoside triphosphate ⇌ H+ + Formate + triaminopyrimidine triphosphate  (cytosol)
   Genes: USA300HOU_0560

5. GTP 7 8-8 9-dihydrolase (GTPHDR)
   triaminopyrimidine triphosphate ⇌ 2 5-Diamino-6-5'-triphosphoryl-3' 4'-trihydroxy-2'-oxopentyl- amino-4-oxopyrimidine  (cytosol)
   Genes: USA300HOU_0560

6. 2-Amino-4-hydroxy-6-erythro-1 2 3-trihydroxypropyl (2A4H6ET)
   2 5-Diamino-6-5'-triphosphoryl-3' 4'-trihydroxy-2'-oxopentyl- amino-4-oxopyrimidine → H2O + 2-Amino-4-hydroxy-6-(erythro-1,2,3-trihydroxypropyl)dihydropteridine triphosphate  (cytosol)
   Genes: USA300HOU_0560

7. acetolactate decarboxylase (ACLDC), EC 4.1.1.5
   H+ + (S)-2-Acetolactate → CO2 + (R)-Acetoin  (cytosol)
   Genes: SA451516_2706 or USA300HOU_2201

8. salicylate NADH oxygen oxidoreductase 1-hydroxylating (SALCOD)
   2 H+ + O2 + NADH + Salicylate → H2O + CO2 + NAD+ + Catechol  (cytosol)
   Genes: USA300HOU_2287

9. Catechol oxygen 2 3-oxidoreductasedecyclizing (CO23OC)
   O2 + Catechol → H+ + 2-Hydroxymuconate semialdehyde  (cytosol)
   Genes: USA300HOU_2511

10. D-Ribitol-5-phosphate NADP 2-oxidoreductase (DR1ORy)
   NADP+ [cytosol] + D-ribitol 5-phosphate ⇌ H+ [cytosol] + NADPH [cytosol] + D-Ribulose 5-phosphate [cytosol]
   Genes: USA300HOU_0267

11. Ribulose-5-P Synthetase (RU5PS)
   D-Ribulose 5-phosphate + Formaldehyde ⇌ Arabino-3-hexulose-6-P  (cytosol)
   Genes: USA300HOU_0564

12. Arabino-3-hexulose-6-P Isomerase (AH6PI)
   Arabino-3-hexulose-6-P ⇌ D-Fructose 6-phosphate  (cytosol)
   Genes: USA300HOU_0565

13. D-Ribitol-5-phosphate NAD 2-oxidoreductase (DR1ORx)
   NAD+ [cytosol] + D-ribitol 5-phosphate ⇌ H+ [cytosol] + NADH [cytosol] + D-Ribulose 5-phosphate [cytosol]
   Genes: USA300HOU_0267

14. Acetyl adenylate CoA ligase AMP-forming (AACLAM)
   CoA + Acetyl_adenylate ⇌ AMP + Acetyl-CoA  (cytosol)
   Genes: USA300HOU_2602

15. rxn07486 (SAS89)
   H+ [cytosol] + Protein N(pi)-phospho-L-histidine + L-xylo-hex-3-ulonolactone ⇌ a [protein]-L-histidine + L-ascorbate-6-phosphate [cytosol]
   Genes: USA300HOU_0352

16. Protein-Npai-phosphohistidine sugar Npai-phosphotransferase (PNPA3)
   H+ [cytosol] + Maltose [cytosol] + Protein N(pi)-phospho-L-histidine ⇌ Maltose 6'-phosphate [cytosol] + a [protein]-L-histidine
   Genes: USA300HOU_1359

17. Acetate CoA ligase AMP-forming (ACOAM)
   Diphosphate + Acetyl_adenylate → H+ + Acetate + ATP  (cytosol)
   Genes: USA300HOU_2602

18. D-nopaline dehydrogenase (NOPD), EC 1.5.1.19
   H2O + NADP+ + D-Nopaline → H+ + NADPH + 2-Oxoglutarate + L-Arginine  (cytosol)
   Genes: USA300HOU_2283

19. D-octopine dehydrogenase (OCTD)
   H2O + NADP+ + Octopine → H+ + NADPH + L-Arginine + Pyruvate  (cytosol)
   Genes: USA300HOU_2283

20. undecaprenol kinase (reversible) (UDCPKr)
   ATP + Undecaprenol → H+ + ADP + Undecaprenyl phosphate  (cytosol)
   Genes: USA300HOU_0706